A KEGG organism pathway
Organism: Mesorhizobium sp. AaZ16 (Prokaryotes > Bacteria > Alphaproteobacteria > Mesorhizobium)
Derived from the reference map by orthology, which does not show that the pathway is active here.

Reaction sequence 1
1. Propanoyl-CoA => (S)-Methylmalonyl-CoA. ATP + Propanoyl-CoA + HCO3- <=> ADP + Orthophosphate + (S)-Methylmalonyl-CoA (R01859, EC 6.4.1.3). Catalysed by propionyl-CoA carboxylase alpha subunit: ACG873_11550; propionyl-CoA carboxylase beta subunit: ACG873_11835.
2. (S)-Methylmalonyl-CoA <=> (R)-Methylmalonyl-CoA. (R)-Methylmalonyl-CoA <=> (S)-Methylmalonyl-CoA (R02765, EC 5.1.99.1). Catalysed by methylmalonyl-CoA/ethylmalonyl-CoA epimerase: mce (ACG873_14920).
3. (R)-Methylmalonyl-CoA <=> Succinyl-CoA (R00833, EC 5.4.99.2). Catalysed by methylmalonyl-CoA mutase: scpA (ACG873_05720), ACG873_05725.

Further reactions
- Propenoyl-CoA <=> 3-Hydroxypropionyl-CoA. 3-Hydroxypropionyl-CoA <=> Propenoyl-CoA + H2O (R03045, EC 4.2.1.17). Catalysed by enoyl-CoA hydratase: ACG873_28120; 3-hydroxyacyl-CoA dehydrogenase / enoyl-CoA hydratase / 3-hydroxybutyryl-CoA epimerase: ACG873_16870, ACG873_29530.
- 3-Oxopropanoate => Acetyl-CoA. 3-Oxopropanoate + CoA + NAD+ <=> Acetyl-CoA + CO2 + NADH + H+ (R00705, EC 1.2.1.18, 1.2.1.27). Catalysed by malonate-semialdehyde dehydrogenase (acetylating) / methylmalonate-semialdehyde dehydrogenase: ACG873_22725.
- 3-Oxopropanoate => Acetyl-CoA. 3-Oxopropanoate + CoA + NADP+ <=> Acetyl-CoA + CO2 + NADPH + H+ (R00706, EC 1.2.1.18). Catalysed by malonate-semialdehyde dehydrogenase (acetylating) / methylmalonate-semialdehyde dehydrogenase: ACG873_22725.
- (2S,3R)-3-Hydroxybutane-1,2,3-tricarboxylate <=> Succinate. (2S,3R)-3-Hydroxybutane-1,2,3-tricarboxylate <=> Pyruvate + Succinate (R00409, EC 4.1.3.30). Catalysed by isocitrate/methylisocitrate lyase: aceA (ACG873_30610).
- Propanoyl-CoA <=> Propionyladenylate. Propionyladenylate + CoA <=> AMP + Propanoyl-CoA (R00926, EC 6.2.1.1, 6.2.1.17). Catalysed by acetyl-CoA synthetase: ACG873_20495, acs (ACG873_23040); propionyl-CoA synthetase: ACG873_21960.
- Propionyladenylate <=> Propanoate. ATP + Propanoate <=> Diphosphate + Propionyladenylate (R01354, EC 6.2.1.1, 6.2.1.17). Catalysed by acetyl-CoA synthetase: ACG873_20495, acs; propionyl-CoA synthetase: ACG873_21960.
- Thiamin diphosphate + 2-Oxobutanoate => 2-(alpha-Hydroxypropyl)thiamine diphosphate. 2-Oxobutanoate + Thiamin diphosphate <=> 2-(alpha-Hydroxypropyl)thiamine diphosphate + CO2 (R10996, EC 1.2.4.4). Catalysed by 2-oxoisovalerate dehydrogenase E1 component subunit alpha: ACG873_16100; 2-oxoisovalerate dehydrogenase E1 component subunit beta: ACG873_16105.
- 2-(alpha-Hydroxypropyl)thiamine diphosphate + Enzyme N6-(lipoyl)lysine <=> Enzyme N6-(S-propyldihydrolipoyl)lysine + Thiamin diphosphate (R10997, EC 1.2.4.4). Catalysed by 2-oxoisovalerate dehydrogenase E1 component subunit alpha: ACG873_16100; 2-oxoisovalerate dehydrogenase E1 component subunit beta: ACG873_16105.
- Enzyme N6-(S-propyldihydrolipoyl)lysine => Enzyme N6-(dihydrolipoyl)lysine + Propanoyl-CoA. Propanoyl-CoA + Enzyme N6-(dihydrolipoyl)lysine <=> CoA + Enzyme N6-(S-propyldihydrolipoyl)lysine (R10998, EC 2.3.1.168). Catalysed by 2-oxoisovalerate dehydrogenase E2 component (dihydrolipoyl transacylase): ACG873_16110.
- Enzyme N6-(dihydrolipoyl)lysine => Enzyme N6-(lipoyl)lysine. Enzyme N6-(dihydrolipoyl)lysine + NAD+ <=> Enzyme N6-(lipoyl)lysine + NADH + H+ (R07618, EC 1.8.1.4). Catalysed by dihydrolipoyl dehydrogenase: lpdA (ACG873_10780), lpdA (ACG873_23660).
- Propenoyl-CoA => Propanoyl-CoA. Propanoyl-CoA + NADP+ <=> Propenoyl-CoA + NADPH + H+ (R00919, EC 1.3.1.-). Catalysed by acrylyl-CoA reductase (NADPH): ACG873_27260.
- 3-Oxopropanoate <=> beta-Alanine. L-Alanine + 3-Oxopropanoate <=> Pyruvate + beta-Alanine (R00907, EC 2.6.1.18). Catalysed by beta-alanine--pyruvate transaminase: ACG873_15980.
- beta-Alanine <=> 3-Oxopropanoate. beta-Alanine + 2-Oxoglutarate <=> 3-Oxopropanoate + L-Glutamate (R00908, EC 2.6.1.19). Catalysed by 4-aminobutyrate aminotransferase / (S)-3-amino-2-methylpropionate transaminase / 5-aminovalerate transaminase: gabT (ACG873_20015).
- Acetyl-CoA => Malonyl-CoA. ATP + Acetyl-CoA + HCO3- <=> ADP + Orthophosphate + Malonyl-CoA (R00742, EC 6.4.1.2). Catalysed by acetyl-CoA carboxylase, biotin carboxylase subunit: accC (ACG873_12475); acetyl-CoA carboxylase carboxyl transferase subunit alpha: ACG873_28735; acetyl-CoA carboxylase carboxyl transferase subunit beta: accD (ACG873_26040); acetyl-CoA carboxylase biotin carboxyl carrier protein: accB (ACG873_12470).
- (S)-Methylmalonate semialdehyde => Propanoyl-CoA. (S)-Methylmalonate semialdehyde + CoA + NAD+ <=> Propanoyl-CoA + CO2 + NADH + H+ (R00935, EC 1.2.1.27). Catalysed by malonate-semialdehyde dehydrogenase (acetylating) / methylmalonate-semialdehyde dehydrogenase: ACG873_22725.
- Succinate <=> Succinyl-CoA. ATP + Succinate + CoA <=> ADP + Orthophosphate + Succinyl-CoA (R00405, EC 6.2.1.5). Catalysed by succinyl-CoA synthetase alpha subunit: sucD (ACG873_23690); succinyl-CoA synthetase beta subunit: sucC (ACG873_23700).
- Methylglyoxal => Hydroxyacetone. Methylglyoxal + NADH + H+ <=> Hydroxyacetone + NAD+ (R10718, EC 1.1.1.-). Catalysed by methylglyoxal reductase: ACG873_29740.

The pathway described above: Propanoate metabolism - Mesorhizobium sp. AaZ16
KEGG pathway meaa00640
Class: Metabolism > Carbohydrate metabolism

Modules complete in this genome
- Propanoyl-CoA metabolism, propanoyl-CoA => succinyl-CoA (M00741)
